One subsystem of Gut microbiome atlas model msp_0789, a genome-scale metabolic model of Prevotella sp. CAG:1185 (metagenomic species pangenome msp_0789): 5 reactions.
The model file names no subsystems; reactions are grouped by the subsystem or pathway that their identifiers have in BiGG, VMH, KEGG or MetaCyc, so a group may be only a fragment of its pathway.

1. S-Formylglutathione hydrolase, EC 3.1.2.12
   H2O + S-Formylglutathione => GSH + Formate + H+  (cytosol)

2. rxn07849, EC 1.2.99.5
   H2O + Formylmethanofuran <=> Formate + Methanofuran  (cytosol)

3. ATP:D-fructose-6-phosphate 1-phosphotransferase, EC 2.7.1.11
   ATP + D-fructose-6-phosphate => ADP + D-fructose-1,6-bisphosphate  (cytosol)

4. D-Fructose-1,6-bisphosphate 1-phosphohydrolase, EC 3.1.3.11
   H2O + D-fructose-1,6-bisphosphate => Phosphate + H+ + D-fructose-6-phosphate  (cytosol)

5. D-Fructose-1,6-bisphosphate D-glyceraldehyde-3-phosphate-lyase, EC 4.1.2.13
   D-fructose-1,6-bisphosphate <=> Glycerone-phosphate + Glyceraldehyde3-phosphate  (cytosol)

Subsystem: Methane metabolism